A KEGG organism pathway
Organism: Campylobacter jejuni subsp. jejuni 81-176 (Prokaryotes > Bacteria > Campylobacterota > Campylobacter)
The steps and any description are KEGG's general ones. This genome's genes are matched to them by orthology.

[Reactions]
* di-trans,poly-cis-Undecaprenyl diphosphate => di-trans,poly-cis-Undecaprenyl phosphate. di-trans,poly-cis-Undecaprenyl diphosphate + H2O <=> di-trans,poly-cis-Undecaprenyl phosphate + Orthophosphate (R05627, EC 3.6.1.27). Catalysed by undecaprenyl-diphosphatase: CJJ81176_0237.

The pathway described above: Teichoic acid biosynthesis - Campylobacter jejuni subsp. jejuni 81-176
KEGG pathway cjj00552
Class: Metabolism > Glycan biosynthesis and metabolism
